Cardiolipin Biosynthesis CL(18:1(9Z)/16:0/16:0/14:0) (SMP0214053)

Organism: Homo sapiens
Category: Metabolite Pathway / Metabolic

Reactions among these elements
1. Cytidine triphosphate + PA(18:1(9Z)/16:0) => Pyrophosphate + CDP-DG(18:1(9Z)/16:0); enzyme: Phosphatidate cytidylyltransferase 2 (CDS2)
2. Dihydroxyacetone phosphate + NADH => Glycerol 3-phosphate + NAD; enzyme: Glycerol-3-phosphate dehydrogenase [NAD(+)], cytoplasmic (GPD1)
3. CDP-DG(18:1(9Z)/16:0) + Glycerol 3-phosphate => PGP(18:1(9Z)/16:0) + Cytidine monophosphate; enzyme: CDP-diacylglycerol--glycerol-3-phosphate 3-phosphatidyltransferase, mitochondrial (PGS1)
4. Oleoyl-CoA + Glycerol 3-phosphate => Coenzyme A + LysoPA(18:1(9Z)/0:0); enzyme: Glycerol-3-phosphate acyltransferase (GPAM), glycerol-3-phosphate acyltransferase

Proteins
Glycerol-3-phosphate dehydrogenase [NAD(+)], cytoplasmic (GPD1, P21695); 1-Acyl-sn-glycerol-3-phosphate acyltransferase epsilon (AGPAT5, Q9NUQ2); Phosphatidate cytidylyltransferase 2 (CDS2, O95674); CDP-diacylglycerol--glycerol-3-phosphate 3-phosphatidyltransferase, mitochondrial (PGS1, Q32NB8); Phosphatidylglycerophosphatase and protein-tyrosine phosphatase 1 (PTPMT1, Q8WUK0); Cardiolipin synthase (CRLS1, Q9UJA2); Glycerol-3-phosphate acyltransferase

Genes in the diagram
GPAM

Metabolites
CDP-DG(16:0/14:0); CDP-DG(18:1(9Z)/16:0); CL(18:1(9Z)/16:0/16:0/14:0); Coenzyme A; Cytidine monophosphate; Cytidine triphosphate; Dihydroxyacetone phosphate; Glycerol 3-phosphate; Hydrogen Ion; LysoPA(18:1(9Z)/0:0); NAD; NADH; Oleoyl-CoA; PA(18:1(9Z)/16:0); PG(16:0/16:0); PGP(18:1(9Z)/16:0); Phosphate; Pyrophosphate; Water

Summary
Cardiolipin (CL) is an important component of the inner mitochondrial membrane where it constitutes about 20% of the total lipid composition. It is essential for the optimal function of numerous enzymes that are involved in mitochondrial energy metabolism (Wikipedia). Cardiolipin biosynthesis occurs mainly in the mitochondria, but there also exists an alternative synthesis route for CDP-diacylglycerol that takes place in the endoplasmic reticulum. This second route may supplement this pathway. All membrane-localized enzymes are coloured dark green in the image. First, dihydroxyacetone phosphate (or glycerone phosphate) from glycolysis is used by the cytosolic enzyme glycerol-3-phosphate dehydrogenase [NAD(+)] to synthesize sn-glycerol 3-phosphate. Second, the mitochondrial outer membrane enzyme glycerol-3-phosphate acyltransferase esterifies an acyl-group to the sn-1 position of sn-glycerol 3-phosphate to form 1-acyl-sn-glycerol 3-phosphate (lysophosphatidic acid or LPA). Third, the enzyme 1-acyl-sn-glycerol-3-phosphate acyltransferase converts LPA into phosphatidic acid (PA or 1,2-diacyl-sn-glycerol 3-phosphate) by esterifying an acyl-group to the sn-2 position of the glycerol backbone. PA is then transferred to the inner mitochondrial membrane to continue cardiolipin synthesis. Fourth, magnesium-dependent phosphatidate cytidylyltransferase catalyzes the conversion of PA into CDP-diacylglycerol. Fifth, CDP-diacylglycerol--glycerol-3-phosphate 3-phosphatidyltransferase synthesizes phosphatidylglycerophosphate (PGP). Sixth, phosphatidylglycerophosphatase and protein-tyrosine phosphatase dephosphorylates PGP to form phosphatidylglycerol (PG). Last, cardiolipin synthase catalyzes the synthesis of cardiolipin by transferring a phosphatidyl group from a second CDP-diacylglycerol to PG. It requires a divalent metal cation cofactor.

References
PMID 16678169, PMID 21173190, PMID 22409430, PMID 18238778, PMID 16460752, PMID 24549054, PMID 7772607, PMID 14702039, PMID 17974005